418136.12 (emmamglass/PATHGENN), a genome-scale metabolic model of Francisella tularensis subsp. tularensis WY96-3418: subsystems with one or two reactions
The model file names no subsystems; reactions are grouped by the subsystem or pathway that their identifiers have in BiGG, VMH, KEGG or MetaCyc, so a group may be only a fragment of its pathway.
The model names genes by KEGG entries, such as ftw:FTW_0522. These are probably homologs, not this organism's own genes.

1. Transketolase, Putative, EC 2.2.1.1
   D-fructose-6-phosphate + Glyceraldehyde3-phosphate <=> D-Xylulose5-phosphate + D-Erythrose4-phosphate  (cytosol)
   Genes: ftw:FTW_0522
2. Sedoheptulose 1,7-Bisphosphate D-Glyceraldehyde-3-Phosphate-Lyase, EC 4.1.2.-, 4.1.2.13
   Glycerone-phosphate + D-Erythrose4-phosphate <=> Sedoheptulose 1,7-bisphosphate  (cytosol)
   Genes: ftu:FTT_1365c
Subsystem: Carbon fixation in photosynthetic organisms

1. S-sulfanylglutathione:oxygen oxidoreductase, EC 1.13.11.18
   S-Sulfanylglutathione + O2 + H2O => GSH + Sulfite + H+  (cytosol)
   Genes: fto:X557_03390
Subsystem: sulfide oxidation III (persulfide dioxygenase)

1. reduced ferredoxin:dinitrogen oxidoreductase (ATP-hydrolysing), EC 1.18.6.1
   N2 + 8 Reducedferredoxin + 16 H2O + 16 ATP <=> 2 NH3 + 8 Oxidizedferredoxin + H2 + 16 ADP + 16 Phosphate + 6 H+  (cytosol)
   Genes: blab:EYS05_10065
2. ATP:carbamate phosphotransferase, EC 2.7.2.2
   Carbamate + ATP <=> ADP + Carbamoylphosphate  (cytosol)
   Genes: haxi:HAALTHF_04080n or ftu:FTT_1664 or ftu:FTT_1663
Subsystem: Nitrogen metabolism

1. Cmp-3-Deoxy-D-Manno-Oct-2-Ulosonate:(Kdo)2-Lipid Iva 3-Deoxy-D-Manno-Oct-2-Ulosonate Transferase [(2->8) Glycosidic Bond-Forming], EC 2.4.99.14
   CMP-KDO + kdo2-lipid iva <=> Kdo3-lipid IVA + CMP + H+  (cytosol)
   Genes: ftu:FTT_1561
Subsystem: Kdo transfer to lipid IVA III (Chlamydia)

1. Acrylamidase, EC 3.5.1.4
   Acrylamide + H2O => Acrylate + NH3  (cytosol)
   Genes: lagg:B0E33_10030 or vei:Veis_0353
Subsystem: Styrene degradation

1. GDPmannose:dolichyl-phosphate O-beta-D-mannosyltransferase, EC 2.4.1.83
   GDP-mannose + Dolichyl phosphate + H+ <=> Dolichyl phosphate D-mannose + GDP  (cytosol)
   Genes: ton:TON_1918
Subsystem: N-Glycan biosynthesis

1. FMNH2:NAD+ oxidoreductase, EC 1.5.1.-, 1.5.1.29, 1.5.1.39
   FMNH2 + NAD <=> NADH + FMN + H+  (cytosol)
   Genes: lcr:LCRIS_01859
Subsystem: Butirosin and neomycin biosynthesis

1. rxn07573, EC 1.1.1.-
   3-Oxostearoyl-CoA + NADPH + H+ <=> 3-Hydroxystearoyl-CoA + NADP  (cytosol)
   Genes: ftu:FTT_1375 or spsc:E2P86_05935 or ftq:RO31_1330 or abi:Aboo_0217 or csq:CSCA_4765 or baco:OXB_1758 or ftm:FTM_0991 or fll:EI427_03530 or lpak:GDS87_19780
Subsystem: Biosynthesis of unsaturated fatty acids

1. Atech2, EC 4.2.1.119, 4.2.1.17, 4.2.1.55
   3-Hydroxybutanoyl-CoA <=> H2O + Crotonyl-CoA  (cytosol)
   Genes: dex:HWD60_13890
Subsystem: unsaturated, even numbered fatty acid beta-oxidation

1. S-Adenosyl-L-Methionine:Caffeoyl-Coa 3-O-Methyltransferase, EC 2.1.1.104
   5-Hydroxyferuloyl-CoA + S-Adenosyl-L-methionine <=> Sinapoyl-CoA + S-Adenosyl-homocysteine + H+  (cytosol)
   Genes: frt:F7308_1931 or ftq:RO31_0708
Subsystem: Phenylpropanoid biosynthesis

1. ALAR, EC 5.1.1.1
   L-Alanine <=> D-Alanine  (cytosol)
   Genes: ftw:FTW_1439
2. ALAALAr, EC 6.3.2.4
   2 D-Alanine + ATP => Ala-Ala + ADP + Phosphate + H+  (cytosol)
   Genes: ftw:FTW_1906 or fpsz:AMR72_04580
Subsystem: D-Alanine metabolism

1. 3-Hydroxybutanoate:Nad+ Oxidoreductase, Glyoxysome, EC 1.1.1.30
   (R)-3-Hydroxybutanoate + NAD <=> NADH + H+ + Acetoacetate  (cytosol)
   Genes: ftn:FTN_0807 or ftq:RO31_1067
2. Acetoacetate Carboxy-Lyase (Acetone-Forming), EC 4.1.1.4
   Acetoacetate + H+ => Acetone + CO2  (cytosol)
   Genes: ftq:RO31_1069
Subsystem: Synthesis and degradation of ketone bodies

1. ATP:molybdopterin adenylyltransferase, EC 2.7.7.75
   Molybdopterin + ATP <=> 5'-O-{[({[(5aR,8R,9aR)-2-amino-4-oxo-6-sulfanyl-7-sulfido-3,5,5a,8,9a,10-hexahydro-4H-pyrano[3,2-g]pteridin-8-yl]methoxy}phosphinato)oxy]phosphinato}adenosine + PPi  (cytosol)
   Genes: bbay:A4V04_07180
2. Adenylyl-Molybdopterin:Molybdate Molybdate Transferase (Amp-Forming), EC 2.10.1.1
   Molybdate + 5'-O-{[({[(5aR,8R,9aR)-2-amino-4-oxo-6-sulfanyl-7-sulfido-3,5,5a,8,9a,10-hexahydro-4H-pyrano[3,2-g]pteridin-8-yl]methoxy}phosphinato)oxy]phosphinato}adenosine + H+ <=> Mo-molybdopterin + H2O + AMP  (cytosol)
   Genes: lxl:KDY119_02433 or iva:Isova_2221 or aai:AARI_04680
Subsystem: molybdenum cofactor biosynthesis

1. N-Acetyl-D-galactosaminyl-(N-acetylneuraminyl)-D-galactosyl-D- glucosylceramide N-acetylhexosaminohydrolase, EC 3.2.1.52
   GM2 + H2O <=> N-Acetyl-beta-D-galactosamine + GM3  (cytosol)
   Genes: ark:D6B99_12610 or frt:F7308_1204
Subsystem: Glycosphingolipid biosynthesis - ganglio series

1. N-cyclohexylformamide hydro-lyase, EC 4.2.1.103
   N-Cyclohexylformamide + H+ <=> Cyclohexyl isocyanide + H2O  (cytosol)
   Genes: gur:Gura_3530
2. epsilon-Caprolactone lactonohydrolase, EC 3.1.1.-, 3.1.1.17
   2-Oxepanone + H2O => 6-Hydroxyhexanoate + H+  (cytosol)
   Genes: gmr:GmarT_39380
Subsystem: Caprolactam degradation

1. L-methionine:2-oxo-acid aminotransferase, EC 2.6.1.-, 2.6.1.88
   2-Oxo acid + L-Methionine <=> 4-methylthio 2-oxobutyrate + L-Amino acid  (cytosol)
   Genes: ftw:FTW_0471
Subsystem: Glucosinolate biosynthesis

1. L-Histidine Carboxy-Lyase (Histamine-Forming), EC 4.1.1.22, 4.1.1.28
   L-Histidine + H+ => Histamine + CO2  (cytosol)
   Genes: ftw:FTW_1064
2. Imidazole acetaldehyde:NAD+ oxidoreductase, EC 1.2.1.3
   Imidazole acetaldehyde + H2O + NAD <=> 4-Imidazoleacetate + NADH + 2 H+  (cytosol)
   Genes: ftw:FTW_0988
Subsystem: Histidine metabolism

1. Aldehyde:NAD+ oxidoreductase, EC 1.2.1.3
   Perillaldehyde + H2O + NAD <=> Perillic acid + NADH + 2 H+  (cytosol)
   Genes: ftw:FTW_0988
Subsystem: Limonene and pinene degradation

1. Glu-Trna(Gln):L-Glutamine Amido-Ligase(Adp-Forming), EC 6.3.5.7
   Glu-tRNA(Gln) + H2O + ATP + L-Glutamine <=> Gln-tRNA(Gln) + ADP + Phosphate + L-Glutamate + H+  (cytosol)
   Genes: ftu:FTT_0019 or ftw:FTW_0094 or ftu:FTT_0021
2. Asp-tRNA(Asn):L-glutamine amido-ligase (ADP-forming), EC 6.3.5.6
   Asn-tRNA(Asn) + ADP + Phosphate + L-Glutamate + 2 H+ <=> Asp-tRNA(Asn) + H2O + ATP + L-Glutamine  (cytosol)
   Genes: ftu:FTT_0019 or ftw:FTW_0094 or ftu:FTT_0021
Subsystem: Aminoacyl-tRNA biosynthesis

1. dTDP-4-amino-4,6-dideoxy-D-glucose:2-oxoglutarate aminotransferase, EC 2.6.1.33
   dTDP-4-amino-4,6-dideoxy-D-glucose + 2-Oxoglutarate <=> L-Glutamate + dTDP-4-oxo-6-deoxy-D-glucose  (cytosol)
   Genes: esh:C1N69_14925
Subsystem: Polyketide sugar unit biosynthesis

1. Estrone 3-sulfate sulfohydrolase, EC 3.1.6.1, 3.1.6.2
   Estrone 3-sulfate + H2O => Estrone + Sulfate + H+  (cytosol)
   Genes: vir:X953_15095
Subsystem: Steroid hormone biosynthesis

1. 1-deoxy-1-imino-D-erythrose 4-phosphate synthase, EC 2.2.1.1
   Aminofructose 6-phosphate + ribose-5-phosphate <=> Iminoerythrose 4-phosphate + Sedoheptulose7-phosphate  (cytosol)
   Genes: ftw:FTW_0522
Subsystem: Biosynthesis of ansamycins

1. Carbonic acid hydro-lyase, EC 4.2.1.1
   H+ + H2CO3 <=> H2O + CO2  (cytosol)
   Genes: ftu:FTT_0592 or agu:AS4_30450 or alg:AQULUS_11450
Subsystem: cyanate degradation

1. 3-methylcrotonyl-CoA:acetyl-CoA C-acyltransferase, EC 2.3.1.-, 2.3.1.16
   5-Methyl-3-oxo-4-hexenoyl-CoA + CoA <=> Acetyl-CoA + Dimethylacryloyl-CoA  (cytosol)
   Genes: ftw:FTW_0400
2. 7-methyl-3-oxo-6-octenoyl-CoA:acetyl-CoA C-acyltransferase, EC 2.3.1.-, 2.3.1.16
   7-Methyl-3-oxo-6-octenoyl-CoA + CoA <=> 5-Methylhex-4-enoyl-CoA + Acetyl-CoA  (cytosol)
   Genes: ftw:FTW_0400
Subsystem: Geraniol degradation

1. R05506, EC 2.3.1.-, 2.3.1.16
   Benzoyl acetyl-CoA + CoA <=> Acetyl-CoA + Benzoyl-CoA  (cytosol)
   Genes: ftw:FTW_0400
Subsystem: Ethylbenzene degradation

1. 2-Oxoglutarate dehydrogenase complex, EC 1.2.1.M9, 1.2.4.2, 1.8.1.4
   NAD + CoA + 2-Oxoglutarate <=> NADH + CO2 + Succinyl-CoA  (cytosol)
   Genes: ftu:FTT_0077 or stj:SALIVA_0696 or ftw:FTW_0152 or ftw:FTW_0810
Subsystem: superpathway of cytosolic glycolysis (plants), pyruvate dehydrogenase and TCA cycle

1. rxn03327, EC 1.21.3.1
   ACV + O2 => Isopenicillin N + 2 H2O  (cytosol)
   Genes: psuu:Psuf_059690
Subsystem: Penicillin and cephalosporin biosynthesis

1. Itaconate--CoA ligase (ADP-forming), EC 6.2.1.5
   Itaconate + ATP + CoA <=> Itaconyl-CoA + ADP + Phosphate  (cytosol)
   Genes: ftu:FTT_0503c or ftw:FTW_1561
Subsystem: C5-Branched dibasic acid metabolism

1. D-Arabinose-5-Phosphate Aldose-Ketose-Isomerase, EC 5.3.1.13
   D-Ribulose5-phosphate <=> D-Arabinose5-phosphate  (cytosol)
   Genes: ftw:FTW_0585
Subsystem: superpathway of (Kdo)2-lipid A biosynthesis

1. Glutathione: 15-HPETE oxidoreductase, EC 1.11.1.9
   15(S)-HPETE + 2 GSH => 15(S)-HETE + H2O + Oxidized glutathione  (cytosol)
   Genes: ftu:FTT_0733
2. Glutathione: 5-HPETE oxidoreductase, EC 1.11.1.9
   5(S)-HPETE + 2 GSH => 5-HETE + H2O + Oxidized glutathione  (cytosol)
   Genes: ftu:FTT_0733
Subsystem: Arachidonic acid metabolism

1. Pyruvate Dehydrogenase, EC 1.2.1.-, 1.2.1.M10, 1.2.4.1
   NAD + CoA + Pyruvate <=> NADH + CO2 + Acetyl-CoA  (cytosol)
   Genes: stj:SALIVA_0696 or ftw:FTW_0809 or ftw:FTW_0810 or ftw:FTW_0808
Subsystem: pyruvate fermentation to acetate and lactate I

1. (5-Glutamyl)-peptide:amino-acid 5-glutamyltransferase, EC 2.3.2.2
   L-3-Cyanoalanine + L-Glutamate <=> gamma-Glutamyl-beta-cyanoalanine + H2O  (cytosol)
   Genes: ftw:FTW_1228
Subsystem: Cyanoamino acid metabolism

1. Propionate--Coa Ligase, EC 6.2.1.1, 6.2.1.17
   ATP + CoA + Propionate => PPi + AMP + H+ + Propionyl-CoA  (cytosol)
   Genes: ftq:RO31_0870 or ftn:FTN_0730
Subsystem: beta-alanine biosynthesis II

1. Alcohol:Nad+ Oxidoreductase, EC 1.1.1.1
   (2-Naphthyl)methanol + NAD <=> 2-Naphthaldehyde + NADH + H+  (cytosol)
   Genes: ftm:FTM_0472
2. 1-Hydroxymethylnaphthalene:Nad+ Oxidoreductase, EC 1.1.1.1
   1-Naphthalenemethanol + NAD <=> 1-Naphthaldehyde + NADH + H+  (cytosol)
   Genes: ftm:FTM_0472
Subsystem: Naphthalene degradation

1. Retinol Dehydrogenase, EC 1.1.1.1, 1.1.1.105
   Retinol + NAD <=> Retinal + NADH + H+  (cytosol)
   Genes: ftm:FTM_0472
Subsystem: Retinol metabolism

1. thiosulfate:cyanide sulfurtranserase, EC 2.8.1.1
   HCN + H2S2O3 <=> Thiocyanate + H+ + Sulfite  (cytosol)
   Genes: ftw:FTW_1986
Subsystem: Sulfur metabolism

1. RXN-9458.ce
   2 Fe2+ [extracellular] <=> 2 Fe2+ [cytosol]
Subsystem: iron reduction and absorption

1. L-Lysine:NAD+ 6-oxidoreductase (deaminating), EC 1.4.1.18
   H2O + NAD + L-Lysine <=> NADH + NH3 + H+ + 2-Aminoadipate 6-semialdehyde  (cytosol)
Subsystem: Tropane, piperidine and pyridine alkaloid biosynthesis

1. NITROGENASE-RXN, EC 1.18.6.1
   16 H2O + 16 ATP + N2 + 8 Reduced-ferredoxins <=> 16 ADP + 16 Phosphate + 2 NH3 + 6 H+ + H2 + 8 Oxidized-ferredoxins  (cytosol)
Subsystem: nitrogen fixation I (ferredoxin)